Model Exported from COBRA Toolbox (emilpaulitz/PCM): Aminoacyl-tRNA biosynthesis
Organism: Arabidopsis thaliana
21 reactions and 15 genes.

- Adenosine 5-triphosphate + L-Alanine + tRNA(Ala) => Diphosphate, Pyrophosphate + Adenosine 5-monophosphate + L-Alanyl-tRNA in the chloroplast. L-alanine:tRNA(Ala) ligase (AMP-forming) (EC 6.1.1.7), encoded by EMB1030 [At5g22800]. Imported from aragem model, gpr from Uniprot
- Adenosine 5-triphosphate + Cysteine + tRNA(Cys) <=> Diphosphate, Pyrophosphate + Adenosine 5-monophosphate + L-Cysteinyl-tRNA(Cys) in the chloroplast. L-Cysteine:tRNA(Cys) ligase (AMP-forming) (EC 6.1.1.16), encoded by SYCO ARATH [At2g31170].
- Adenosine 5-triphosphate + L-Methionine + tRNA(Met) <=> Diphosphate, Pyrophosphate + Adenosine 5-monophosphate + L-Methionyl-tRNA in the chloroplast. L-Methionine:tRNAMet ligase (AMP-forming) (EC 6.1.1.10), encoded by OVA1 [At3g55400].
- Adenosine 5-triphosphate + L-Isoleucine + tRNA(Ile) <=> Diphosphate, Pyrophosphate + Adenosine 5-monophosphate + L-Isoleucyl-tRNA(Ile) in the chloroplast. L-Isoleucine:tRNA(Ile) ligase (AMP-forming) (EC 6.1.1.5), encoded by OVA2 [At5g49030].
- Adenosine 5-triphosphate + L-Valine + tRNA(Val) <=> Diphosphate, Pyrophosphate + Adenosine 5-monophosphate + L-Valyl-tRNA(Val) in the chloroplast. L-Valine:tRNAVal ligase (AMP-forming) (EC 6.1.1.9), encoded by EMB2247 [At5g16715].
- Adenosine 5-triphosphate + L-Tryptophan + tRNA(Trp) <=> Diphosphate, Pyrophosphate + Adenosine 5-monophosphate + L-Tryptophanyl-tRNA(Trp) in the chloroplast. L-Tryptophan -tRNA(Trp) ligase (AMP-forming) (EC 6.1.1.2), encoded by OVA4 [At2g25840].
- Adenosine 5-triphosphate + Glutamine + tRNA(Gln) <=> Diphosphate, Pyrophosphate + Adenosine 5-monophosphate + Glutaminyl-tRNA in the chloroplast. L-glutamine:tRNA(Gln) ligase (AMP-forming) (EC 6.1.1.18), no gene assigned.
- Adenosine 5-triphosphate + L-Histidine + tRNA(His) <=> Diphosphate, Pyrophosphate + Adenosine 5-monophosphate + L-Histidyl-tRNA(His) in the chloroplast. L-histidine:tRNA(His) ligase (AMP-forming) (EC 6.1.1.21), no gene assigned.
- Adenosine 5-triphosphate + L-Leucine + tRNA(Leu) <=> Diphosphate, Pyrophosphate + Adenosine 5-monophosphate + L-Leucyl-tRNA in the chloroplast. L-leucine:tRNA(Leu) ligase (AMP-forming) (EC 6.1.1.4), no gene assigned.
- Adenosine 5-triphosphate + Phenylalanine + tRNA(Phe) <=> Diphosphate, Pyrophosphate + Adenosine 5-monophosphate + L-Phenylalanyl-tRNA(Phe) in the chloroplast. L-phenylalanine:tRNA(Ala) ligase (AMP-forming) (EC 6.1.1.20), no gene assigned.
- Adenosine 5-triphosphate + L-Threonine + tRNA(Thr) <=> Diphosphate, Pyrophosphate + Adenosine 5-monophosphate + L-Threonyl-tRNA(Thr) in the chloroplast. L-threonine:tRNA(Thr) ligase (AMP-forming) (EC 6.1.1.3), no gene assigned.
- Adenosine 5-triphosphate + L-Arginine + tRNA(Arg) => Diphosphate, Pyrophosphate + Adenosine 5-monophosphate + L-Arginyl-tRNA(Arg) in the chloroplast. L-arginine:tRNA(Arg) ligase (AMP-forming) (EC 6.1.1.19), encoded by emb1027 [At4g26300]. Imported from aragem model, gpr from Uniprot
- Adenosine 5-triphosphate + Glycine + tRNA(Gly) => Diphosphate, Pyrophosphate + Adenosine 5-monophosphate + Glycyl-tRNA(Gly) in the chloroplast. glycine:tRNA(Gly) ligase (AMP-forming) (EC 6.1.1.14), encoded by EDD1 [At3g48110]. Imported from aragem model, gpr from Uniprot
- Adenosine 5-triphosphate + Serine + tRNA(Ser) => Diphosphate, Pyrophosphate + Adenosine 5-monophosphate + L-Seryl-tRNA(Ser) in the chloroplast. L-serine:tRNA(Ser) ligase (AMP-forming) (EC 6.1.1.11), encoded by SRS [At1g11870]. Imported from aragem model, gpr from Uniprot
- Adenosine 5-triphosphate + Lysine + tRNA(Lys) => Diphosphate, Pyrophosphate + Adenosine 5-monophosphate + L-Lysyl-tRNA in the chloroplast. L-lysine:tRNALys ligase (AMP-forming) (EC 6.1.1.6), encoded by OVA5 [At3g13490]. Imported from aragem model, gpr from Uniprot
- Adenosine 5-triphosphate + L-Asparagine + tRNA(Asn) => Diphosphate, Pyrophosphate + Adenosine 5-monophosphate + L-Asparaginyl-tRNA(Asn) in the chloroplast. L-asparagine:tRNA(Asn) ligase (AMP-forming) (EC 6.1.1.22), encoded by NS1 [At4g17300]. Imported from aragem model, gpr from Uniprot
- Adenosine 5-triphosphate + Aspartate + tRNA(Asp) => Diphosphate, Pyrophosphate + Adenosine 5-monophosphate + L-Aspartyl-tRNA(Asp) in the chloroplast. L-aspartate:tRNA(Asp) ligase (AMP-forming) (EC 6.1.1.12, 6.1.1.23), encoded by AT4G33760 [At4g33760]. Imported from aragem model, gpr from Uniprot
- Adenosine 5-triphosphate + L-Tyrosine + tRNA(Tyr) => Diphosphate, Pyrophosphate + Adenosine 5-monophosphate + L-Tyrosyl-tRNA(Tyr) in the chloroplast. L-tyrosine:tRNA(Tyr) ligase (AMP-forming) (EC 6.1.1.1), encoded by EMB2768 [At3g02660]. Imported from aragem model, gpr from Uniprot
- Adenosine 5-triphosphate + L-Proline + tRNA(Pro) => Diphosphate, Pyrophosphate + Adenosine 5-monophosphate + L-Prolyl-tRNA(Pro) in the chloroplast. L-proline:tRNA(Pro) ligase (AMP-forming) (EC 6.1.1.15), encoded by OVA6 [At5g52520]. Imported from aragem model, gpr from Uniprot
- Adenosine 5-triphosphate + Glutamate + tRNA(Gln) => Diphosphate, Pyrophosphate + Adenosine 5-monophosphate + L-Glutamyl-tRNA(Gln) in the chloroplast. L-glutamate:tRNA(Gln) ligase (AMP-forming) (EC 6.1.1.24), no gene assigned. Evidence and GPR from Uniprot or BRENDA
- H2O, water + Adenosine 5-triphosphate + Glutamine + L-Glutamyl-tRNA(Gln) => Adenosine 5-diphosphate + Orthophosphate + Glutamate + H+, proton + Glutaminyl-tRNA in the chloroplast. Glu-tRNA(Gln):L-glutamine amido-ligase (ADP-forming) (EC 6.3.5.7), encoded by AT3G25660 [At3g25660]. Evidence and GPR from Uniprot or BRENDA

Genes: EMB1030, emb1027, SYCO ARATH, EDD1, SRS, OVA5, OVA1, NS1, OVA2, EMB2247, AT4G33760, EMB2768, OVA4, OVA6, AT3G25660